Sphingolipid metabolism in Escherichia coli KTE145
Subsystem of AGORA2 Escherichia coli KTE145, a genome-scale metabolic model of Escherichia coli KTE145, version 2.01. It holds 13 reactions and 7 genes.

1. N-Acetyl-D-galactosaminyl-(N-acetylneuraminyl)-D-galactosyl-D-glucosylceramide Hydrolase
   N-Acetyl-D-galactosaminyl-1,4-beta-N-acetylneuraminyl-2,3-alpha-D- galactosyl-1,4-beta-D-glucosylceramide + H2O <-> N-acetylneuraminate + GA2  (cytosol)
   Genes: WP_000871488.1

2. (N-Acetylneuraminyl)-D-galactosyl-D-glucosylceramide hydrolase
   beta-D-Galactosyl-1,4-beta-D-glucosylceramide + N-acetylneuraminate <-> alpha-N-acetylneuraminosyl-(2->3)-beta-D-galactosyl-(1->4)-beta-D-glucosylceramide(1-) + H2O  (cytosol)
   Genes: WP_000871488.1

3. beta-D-Galactosyl-1,4-beta-D-glucosylceramide galactohydrolase
   beta-D-Galactosyl-1,4-beta-D-glucosylceramide + H2O <-> D-Galactose + D-glucosyl-N-acylsphingosine  (cytosol)
   Genes: WK5_RS20620

4. beta-D-Galactosyl-1,4-beta-D-glucosylceramide galactohydrolase
   beta-D-Galactosyl-1,4-beta-D-glucosylceramide + H2O <-> beta D-Galactose + D-glucosyl-N-acylsphingosine  (cytosol)
   Genes: WK5_RS20620

5. Phosphatidate Phosphatase, EC 3.1.3.4
   ceramide 1-phosphate(2-) + H2O -> N-acylsphingosine + phosphate  (cytosol)
   Genes: WP_001350296.1

6. Sphingomyelin Synthase (Homo Sapiens)
   N-acylsphingosine + Phosphatidylcholine -> diglyceride + sphingomyelin betaine  (cytosol)
   Genes: WP_000461633.1

7. Sphingomyelin Phosphodiesterase, EC 3.1.4.12
   H2O + sphingomyelin betaine -> choline phosphate(1-) + N-acylsphingosine + H+  (cytosol)
   Genes: WK5_RS01005

8. S-Adenosyl-L-Methionine:Phosphodimethylethanolamine N-Methyltransferase, EC 2.1.1.103
   Phosphodimethylethanolamine + S-Adenosyl-L-methionine <-> S-Adenosyl-L-homocysteine + choline phosphate(1-)  (cytosol)
   Genes: WP_000139093.1

9. S-Adenosyl-L-Methionine:Methylethanolamine Phosphate N-Methyltransferase, EC 2.1.1.103
   N-methylethanolaminium phosphate(1-) + S-Adenosyl-L-methionine <-> Phosphodimethylethanolamine + S-Adenosyl-L-homocysteine + 2 H+  (cytosol)
   Genes: WP_000139093.1

10. Phosphatidate Phosphatase, EC 3.1.3.4
   H2O + sphingosine 1-phosphate(1-) -> phosphate + sphingosine(1+)  (cytosol)
   Genes: WP_001350296.1

11. Sialidase, Cytosol (Neu2)
   N-acetylneuraminosyl-D-galactosyl-N-acetyl-D-galactosaminyl-(N-acetylneuraminosyl)-D-galactosyl-D-glucosylceramide dianion + H2O -> N-acetylneuraminate + ganglioside GM1  (cytosol)
   Genes: WP_000871488.1

12. Serine C-Palmitoyltransferase, EC 2.3.1.50
   H+ + Palmitoyl-CoA (n-C16:0CoA) + L-serine -> (2S)-1-hydroxy-3-oxooctadecan-2-aminium + CO2 + CoA  (cytosol)
   Genes: WP_000184858.1

13. 3-Sn-Phosphatidate Phosphohydrolase Sphingolipid Metabolism, EC 3.1.3.4
   H2O + (2S,3R)-2-azaniumyl-3-hydroxyoctadecyl phosphate -> phosphate + sphinganine(1+)  (cytosol)
   Genes: WP_001350296.1

Genes: WP_000871488.1, WK5_RS20620, WP_001350296.1, WK5_RS01005, WP_000184858.1, WP_000461633.1, WP_000139093.1